Cardiolipin Biosynthesis CL(18:0/18:2(9Z,12Z)/18:3(9Z,12Z,15Z)/18:3(9Z,12Z,15Z)) (SMP0081412, PW082428)

Organism: Arabidopsis thaliana
Category: Metabolite Pathway / Metabolic

Description
Cardiolipin (CL) is an important component of the inner mitochondrial membrane, and it is essential for the optimal function of numerous enzymes that are involved in mitochondrial energy metabolism (Wikipedia). Cardiolipin biosynthesis occurs mainly in the mitochondria. All membrane-localized enzymes are coloured dark green in the image. First, dihydroxyacetone phosphate (or glycerone phosphate) from glycolysis is used by the chloroplastic enzyme glycerol-3-phosphate dehydrogenase [NAD(+)] to synthesize sn-glycerol 3-phosphate. Second, the mitochondrial enzyme glycerol-3-phosphate acyltransferase esterifies an acyl-group to the sn-1 position of sn-glycerol 3-phosphate to form 1-acyl-sn-glycerol 3-phosphate (lysophosphatidic acid or LPA). Third, the enzyme 1-acyl-sn-glycerol-3-phosphate acyltransferase converts LPA into phosphatidic acid (PA or 1,2-diacyl-sn-glycerol 3-phosphate) by esterifying an acyl-group to the sn-2 position of the glycerol backbone. PA is then transferred to the inner mitochondrial membrane to continue cardiolipin synthesis. Fourth, magnesium-dependent phosphatidate cytidylyltransferase catalyzes the conversion of PA into CDP-diacylglycerol. Fifth, CDP-diacylglycerol--glycerol-3-phosphate 3-phosphatidyltransferase synthesizes phosphatidylglycerophosphate (PGP). Sixth, phosphatidylglycerophosphatase and protein-tyrosine phosphatase dephosphorylates PGP to form phosphatidylglycerol (PG). Last, cardiolipin synthase catalyzes the synthesis of cardiolipin by transferring a phosphatidyl group from a second CDP-diacylglycerol to PG. It requires a divalent metal cation cofactor.

Proteins
Cardiolipin synthase (CMP-forming), mitochondrial (CLS, Q93YW7); Phosphatidate cytidylyltransferase 1 (CDS1, O04928); 1-acyl-sn-glycerol-3-phosphate acyltransferase 3 (LPAT3, Q9SYC8); Putative dual specificity protein phosphatase DSP8 (AT2G35680, Q9ZQP1); glycerol-3-phosphate acyltransferase 1 (GPAT1, Q9SHJ5); CDP-diacylglycerol--glycerol-3-phosphate 3-phosphatidyltransferase 1, chloroplastic (PGP1, O80952); Glycerol-3-phosphate dehydrogenase [NAD(+)] 1, chloroplastic (DHAPRD, Q9SCX9)

Metabolites
CDP-DG(18:0/18:2(9Z,12Z)); CDP-DG(18:3(9Z,12Z,15Z)/18:3(9Z,12Z,15Z)); CL(18:0/18:2(9Z,12Z)/18:3(9Z,12Z,15Z)/18:3(9Z,12Z,15Z)); Coenzyme A; Cytidine monophosphate; Cytidine triphosphate; Dihydroxyacetone phosphate; Glycerol 3-phosphate; Hydrogen Ion; LPA(18:0/0:0); Linoleoyl-CoA; NAD; NADH; PA(18:0/18:2(9Z,12Z)); PG(18:0/18:2(9Z,12Z)); PGP(18:0/18:2(9Z,12Z)); Phosphate; Pyrophosphate; Stearoyl-CoA; Water

Reactions and transport
1. NADH + Dihydroxyacetone phosphate + Hydrogen Ion => NAD + Glycerol 3-phosphate; catalyst: Glycerol-3-phosphate dehydrogenase [NAD(+)], chloroplastic (DHAPRD)
2. Stearoyl-CoA + Glycerol 3-phosphate => Coenzyme A + LPA(18:0/0:0); catalyst: glycerol-3-phosphate acyltransferase 1 (GPAT1)
3. Linoleoyl-CoA + LPA(18:0/0:0) => Coenzyme A + PA(18:0/18:2(9Z,12Z)); catalyst: 1-acyl-sn-glycerol-3-phosphate acyltransferase 3 (LPAT3)
4. Transport: PA(18:0/18:2(9Z,12Z)) [Mitochondrial Outer Membrane] => PA(18:0/18:2(9Z,12Z)) [Mitochondrial Inner Membrane]
5. Cytidine triphosphate + PA(18:0/18:2(9Z,12Z)) => CDP-DG(18:0/18:2(9Z,12Z)) + Pyrophosphate; catalyst: Phosphatidate cytidylyltransferase 1 (CDS1); EC 2.7.7.41
6. CDP-DG(18:0/18:2(9Z,12Z)) + Glycerol 3-phosphate => Cytidine monophosphate + PGP(18:0/18:2(9Z,12Z)); catalyst: CDP-diacylglycerol--glycerol-3-phosphate 3-phosphatidyltransferase 1, chloroplastic (PGP1); EC 2.7.8.5
7. Water + PGP(18:0/18:2(9Z,12Z)) => PG(18:0/18:2(9Z,12Z)) + Phosphate; catalyst: Putative dual specificity protein phosphatase DSP8 (AT2G35680)
8. PG(18:0/18:2(9Z,12Z)) + CDP-DG(18:3(9Z,12Z,15Z)/18:3(9Z,12Z,15Z)) => Cytidine monophosphate + CL(18:0/18:2(9Z,12Z)/18:3(9Z,12Z,15Z)/18:3(9Z,12Z,15Z)); catalyst: Cardiolipin synthase (CMP-forming), mitochondrial (CLS)

Linked pathways
Glycolysis via Dihydroxyacetone phosphate

References
PMID 22409430, PMID 22303259, PMID 9628582, PMID 27862469, PMID 14593172, PMID 12897259, PMID 11130712, PMID 14993207, PMID 9085581, PMID 12068104, PMID 10617197